Terpenoid backbone biosynthesis in Bacillus subtilis subsp. spizizenii (strain TU-B-10)
Subsystem of Path2Models BMID000000141521, a genome-scale metabolic model of Bacillus subtilis subsp. spizizenii (strain TU-B-10). It holds 17 reactions and 15 genes.
The model assigns no subsystems; reactions are grouped by the KEGG pathway of their KEGG reaction, so a group may be only a fragment of its pathway. Arrows are two-way because the pipeline did not curate directions.

- CoA + acetoacetyl-CoA(4-) <-> 2 acetyl-CoA(4-) in the intracellular. Acetyl-CoA:acetyl-CoA C-acetyltransferase (EC 2.3.1.16, 2.3.1.9), encoded by GYO_RS28015 or mmgA.
- H(+) + pyruvate + D-glyceraldehyde 3-phosphate <-> CO(2) + 1-deoxy-D-xylulose 5-phosphate(2-) in the intracellular. 1-Deoxy-D-xylulose-5-phosphate pyruvate-lyase (carboxylating) (EC 2.2.1.7), encoded by dxs.
- H(+) + NADPH + 1-deoxy-D-xylulose 5-phosphate(2-) <-> 2-C-methyl-D-erythritol 4-phosphate(2-) + NADP(+) in the intracellular. 1-Deoxy-D-xylulose-5-phosphate isomeroreductase (EC 1.1.1.267), encoded by dxr.
- H(+) + diphosphate(3-) + 4-CDP-2-C-methyl-D-erythritol(2-) <-> H(+) + 2-C-methyl-D-erythritol 4-phosphate(2-) + CTP(3-) in the intracellular. CTP: 2-C-Methyl-D-erythritol 4-phosphate cytidylyltransferase (EC 2.7.7.60), encoded by ispD or GYO_RS40290.
- Dimethylallyl diphosphate + H2O + NADP(+) <-> H(+) + NADPH + 1-hydroxy-2-methyl-2-(E)-butenyl 4-diphosphate in the intracellular. dimethyallyl diphosphate:NADP+ oxidoreductase (EC 1.17.1.2), encoded by GYO_RS34845.
- H(+) + 2-C-methyl-D-erythritol 2,4-cyclic diphosphate(2-) + 2 reduced ferredoxin <-> 2 oxidized ferredoxin + H2O + 1-hydroxy-2-methyl-2-(E)-butenyl 4-diphosphate in the intracellular. (E)-4-hydroxy-3-methylbut-2-en-1-yl-diphosphate:oxidized ferredoxin oxidoreductase (hydrating) (EC 1.17.7.1), encoded by ispG.
- Dimethylallyl diphosphate + H2O + NAD(+) <-> H(+) + NADH(2-) + 1-hydroxy-2-methyl-2-(E)-butenyl 4-diphosphate in the intracellular. R08210 (EC 1.17.1.2), encoded by GYO_RS34845.
- H2O + NADP(+) + Isopentenyl diphosphate <-> H(+) + NADPH + 1-hydroxy-2-methyl-2-(E)-butenyl 4-diphosphate in the intracellular. isopentenyl-diphosphate:NAD(P)+ oxidoreductase (EC 1.17.1.2), encoded by GYO_RS34845.
- H2O + NAD(+) + Isopentenyl diphosphate <-> H(+) + NADH(2-) + 1-hydroxy-2-methyl-2-(E)-butenyl 4-diphosphate in the intracellular. isopentenyl-diphosphate:NAD+ oxidoreductase (EC 1.17.1.2), encoded by GYO_RS34845.
- H(+) + 4-CDP-2-C-methyl-D-erythritol 2-phosphate + ADP <-> 4-CDP-2-C-methyl-D-erythritol(2-) + ATP in the intracellular. ATP:4-(Cytidine 5'-diphospho)-2-C-methyl-D-erythritol 2-phosphotransferase (EC 2.7.1.148), encoded by ispE.
- 4-CDP-2-C-methyl-D-erythritol 2-phosphate <-> 2-C-methyl-D-erythritol 2,4-cyclic diphosphate(2-) + CMP in the intracellular. 2-Phospho-4-(cytidine 5'-diphospho)-2-C-methyl-D-erythritol CMP-lyase (cyclizing) (EC 4.6.1.12), encoded by ispF.
- Dimethylallyl diphosphate <-> Isopentenyl diphosphate in the intracellular. Isopentenyl-diphosphate delta3-delta2-isomerase (EC 5.3.3.2), encoded by fni.
- Dimethylallyl diphosphate + Isopentenyl diphosphate <-> Geranyl diphosphate + diphosphate(3-) in the intracellular. GPPSYN-RXN (EC 2.5.1.1, 2.5.1.10, 2.5.1.29), encoded by GYO_RS34390.
- Geranyl diphosphate + Isopentenyl diphosphate <-> diphosphate(3-) + Farnesyl diphosphate in the intracellular. Geranyl-diphosphate:isopentenyl-diphosphate geranyltrans-transferase (EC 2.5.1.1, 2.5.1.10, 2.5.1.29), encoded by GYO_RS34390.
- Farnesyl diphosphate + 8 Isopentenyl diphosphate <-> 8 diphosphate(3-) + Undecaprenyl diphosphate in the intracellular. (2E,6E)-farnesyl-diphosphate:isopentenyl-diphosphate cistransferase (adding 8 isopentenyl units) (EC 2.5.1.31), encoded by uppS.
- Farnesyl diphosphate + Isopentenyl diphosphate <-> diphosphate(3-) + Geranylgeranyl diphosphate in the intracellular. trans,trans-Farnesyl-diphosphate:isopentenyl-diphosphate farnesyltranstransferase (EC 2.5.1.29), encoded by GYO_RS34390.
- Farnesyl diphosphate + 4 Isopentenyl diphosphate <-> 4 diphosphate(3-) + all-trans-Heptaprenyl diphosphate in the intracellular. (2E,6E)-farnesyl-diphosphate:isopentenyl-diphosphate farnesyltranstransferase (adding 4 isopentenyl units) (EC 2.5.1.30), encoded by hepT or hepS.

Genes: GYO_RS28015, mmgA, dxs, dxr, ispD, GYO_RS40290, ispE, ispF, ispG, GYO_RS34845, fni, GYO_RS34390, uppS, hepT, hepS